Cardiolipin Biosynthesis CL(18:1(9Z)/22:5(4Z,7Z,10Z,13Z,16Z)/18:1(9Z)/14:0) (PW217660)

Organism: Homo sapiens
Category: Metabolic

Reactions among these elements:
1. Dihydroxyacetone phosphate + NADH => Glycerol 3-phosphate + NAD; enzyme: Glycerol-3-phosphate dehydrogenase [NAD(+)], cytoplasmic (GPD1)
2. Oleoyl-CoA + Glycerol 3-phosphate => Coenzyme A + LysoPA(18:1(9Z)/0:0); enzyme: Glycerol-3-phosphate acyltransferase (GPAM), glycerol-3-phosphate acyltransferase
3. LysoPA(18:1(9Z)/0:0) + Osbondoyl-CoA => PA(18:1(9Z)/22:5(4Z,7Z,10Z,13Z,16Z)) + Coenzyme A; enzyme: 1-Acyl-sn-glycerol-3-phosphate acyltransferase epsilon (AGPAT5)
4. Cytidine triphosphate + PA(18:1(9Z)/22:5(4Z,7Z,10Z,13Z,16Z)) => Pyrophosphate + CDP-DG(18:1(9Z)/22:5(4Z,7Z,10Z,13Z,16Z)); enzyme: Phosphatidate cytidylyltransferase 2 (CDS2)
5. CDP-DG(18:1(9Z)/22:5(4Z,7Z,10Z,13Z,16Z)) + Glycerol 3-phosphate => PGP(18:1(9Z)/22:5(4Z,7Z,10Z,13Z,16Z)) + Cytidine monophosphate; enzyme: CDP-diacylglycerol--glycerol-3-phosphate 3-phosphatidyltransferase, mitochondrial (PGS1)

Proteins:
Glycerol-3-phosphate dehydrogenase [NAD(+)], cytoplasmic (GPD1, P21695); 1-Acyl-sn-glycerol-3-phosphate acyltransferase epsilon (AGPAT5, Q9NUQ2); Phosphatidate cytidylyltransferase 2 (CDS2, O95674); CDP-diacylglycerol--glycerol-3-phosphate 3-phosphatidyltransferase, mitochondrial (PGS1, Q32NB8); Phosphatidylglycerophosphatase and protein-tyrosine phosphatase 1 (PTPMT1, Q8WUK0); Cardiolipin synthase (CRLS1, Q9UJA2); Glycerol-3-phosphate acyltransferase

Genes in the diagram:
GPAM

Metabolites:
CDP-DG(18:1(9Z)/14:0); CDP-DG(18:1(9Z)/22:5(4Z,7Z,10Z,13Z,16Z)); Coenzyme A; Cytidine monophosphate; Cytidine triphosphate; Dihydroxyacetone phosphate; Glycerol 3-phosphate; Hydrogen Ion; LysoPA(18:1(9Z)/0:0); NAD; NADH; Oleoyl-CoA; Osbondoyl-CoA; PA(18:1(9Z)/22:5(4Z,7Z,10Z,13Z,16Z)); PG(16:0/16:0); PGP(18:1(9Z)/22:5(4Z,7Z,10Z,13Z,16Z)); Phosphate; Pyrophosphate; Water

Summary:
Cardiolipin (CL) is an important component of the inner mitochondrial membrane where it constitutes about 20% of the total lipid composition. It is essential for the optimal function of numerous enzymes that are involved in mitochondrial energy metabolism (Wikipedia). Cardiolipin biosynthesis occurs mainly in the mitochondria, but there also exists an alternative synthesis route for CDP-diacylglycerol that takes place in the endoplasmic reticulum. This second route may supplement this pathway. All membrane-localized enzymes are coloured dark green in the image. First, dihydroxyacetone phosphate (or glycerone phosphate) from glycolysis is used by the cytosolic enzyme glycerol-3-phosphate dehydrogenase [NAD(+)] to synthesize sn-glycerol 3-phosphate. Second, the mitochondrial outer membrane enzyme glycerol-3-phosphate acyltransferase esterifies an acyl-group to the sn-1 position of sn-glycerol 3-phosphate to form 1-acyl-sn-glycerol 3-phosphate (lysophosphatidic acid or LPA). Third, the enzyme 1-acyl-sn-glycerol-3-phosphate acyltransferase converts LPA into phosphatidic acid (PA or 1,2-diacyl-sn-glycerol 3-phosphate) by esterifying an acyl-group to the sn-2 position of the glycerol backbone. PA is then transferred to the inner mitochondrial membrane to continue cardiolipin synthesis. Fourth, magnesium-dependent phosphatidate cytidylyltransferase catalyzes the conversion of PA into CDP-diacylglycerol. Fifth, CDP-diacylglycerol--glycerol-3-phosphate 3-phosphatidyltransferase synthesizes phosphatidylglycerophosphate (PGP). Sixth, phosphatidylglycerophosphatase and protein-tyrosine phosphatase dephosphorylates PGP to form phosphatidylglycerol (PG). Last, cardiolipin synthase catalyzes the synthesis of cardiolipin by transferring a phosphatidyl group from a second CDP-diacylglycerol to PG. It requires a divalent metal cation cofactor.

References:
PMID 16678169, PMID 21173190, PMID 22409430, PMID 18238778, PMID 16460752